One subsystem of Path2Models BMID000000142160, a genome-scale metabolic model of Clostridium difficile BI1: 6 reactions and 10 genes.
The model assigns no subsystems; reactions are grouped by the KEGG pathway of their KEGG reaction, so a group may be only a fragment of its pathway. Arrows are two-way because the pipeline did not curate directions.

1. L-Phenylalanine:2-oxoglutarate aminotransferase, EC 2.6.1.1, 2.6.1.24, 2.6.1.42, 2.6.1.5, 2.6.1.57, 2.6.1.58, 2.6.1.60, 2.6.1.7, 2.6.1.9
   2-oxoglutarate + L-phenylalanine ⇌ keto-phenylpyruvate + L-glutamate  (intracellular)
   Genes: CDBI1_11520 or CDBI1_07270 or CDBI1_10685 or CDBI1_00605 or CDBI1_06150 or CDBI1_13825
   KEGG R00694

2. L-phenylalanine:NAD+ oxidoreductase (deaminating), EC 1.4.1.20, 1.4.1.9
   H2O + NAD(+) + L-phenylalanine ⇌ H(+) + NADH(2-) + NH4(+) + keto-phenylpyruvate  (intracellular)
   Genes: CDBI1_00605 or CDBI1_06150 or CDBI1_07270 or CDBI1_10685 or CDBI1_11520 or CDBI1_13825
   KEGG R00688

3. (S)-3-hydroxyacyl-CoA:NAD+ oxidoreductase, EC 1.1.1.157, 1.1.1.35
   H(+) + NADH(2-) + 3-oxoadipyl-CoA(5-) ⇌ 3-hydroxyadipyl-CoA + NAD(+)  (intracellular)
   Genes: CDBI1_04785
   KEGG R06941

4. acetaldehyde:NAD+ oxidoreductase (CoA-acetylating), EC 1.2.1.10
   H(+) + NADH(2-) + acetyl-CoA(4-) ⇌ CoA + acetaldehyde + NAD(+)  (intracellular)
   Genes: CDBI1_01805 or CDBI1_11315 or CDBI1_14240
   KEGG R00228

5. L-Phenylalanine:oxygen oxidoreductase (deaminating), EC 1.4.3.2
   H2O + dioxygen + L-phenylalanine ⇌ NH4(+) + keto-phenylpyruvate + hydrogen peroxide  (intracellular)
   Genes: CDBI1_00605 or CDBI1_06150 or CDBI1_07270 or CDBI1_10685 or CDBI1_11520 or CDBI1_13825
   KEGG R00689

6. L-phenylalanine:pyruvate aminotransferase, EC 2.6.1.58
   pyruvate + L-phenylalanine ⇌ keto-phenylpyruvate + L-alanine zwitterion  (intracellular)
   Genes: CDBI1_00605 or CDBI1_06150 or CDBI1_07270 or CDBI1_10685 or CDBI1_11520 or CDBI1_13825
   KEGG R00692

Genes: CDBI1_11520, CDBI1_07270, CDBI1_10685, CDBI1_00605, CDBI1_06150, CDBI1_13825, CDBI1_04785, CDBI1_01805, CDBI1_11315, CDBI1_14240

Subsystem: Phenylalanine metabolism